# Peroxisome - Prochlorococcus marinus MIT 9313
KEGG pathway pmt04146
Organism: Prochlorococcus marinus MIT 9313 (Prokaryotes > Bacteria > Cyanobacteriota > Prochlorococcus)
Genes are placed on KEGG's reference pathway by orthology. The organism may not use every step.
Class: Cellular Processes > Transport and catabolism

Genes:
PMT_0215: putative long-chain-fatty-acid--CoA ligase [K01897; EC 6.2.1.3]
PMT_0600: serine:pyruvate/alanine:glyoxylate aminotransferase [K00830; EC 2.6.1.44, 2.6.1.45, 2.6.1.51]
PMT_1935: Isocitrate dehydrogenase [K00031; EC 1.1.1.42]
